# Porphyrin metabolism - Bifidobacterium catenulatum DSM 16992 = JCM 1194 = LMG 11043
KEGG pathway bcat00860
Organism: Bifidobacterium catenulatum DSM 16992 = JCM 1194 = LMG 11043 (Prokaryotes > Bacteria > Actinomycetota > Bifidobacterium)
Projected from a reference pathway through KEGG orthologs, so not all of it need apply to this organism.
Only part of this genome's gene assignments is listed here.
Class: Metabolism > Metabolism of cofactors and vitamins

Reactions
  L-Glutamate => L-Glutamyl-tRNA(Glu). tRNA(Glu) + L-Glutamate + ATP <=> L-Glutamyl-tRNA(Glu) + Diphosphate + AMP (R05578, EC 6.1.1.17). Catalysed by glutamyl-tRNA synthetase: BBCT_0158.
